One subsystem of Nostoc-punctiforme (paromita98/RECONSTRUCTION-OF-GENOME-SCALE-METABOLIC-MODEL), a genome-scale metabolic model of Nostoc punctiforme: 3 reactions.

1. Sulfur:oxygen oxidoreductase, EC 1.13.11.18
   H2O + O2 + S → H+ + Sulfite  (cytosol)

2. S-sulfanylglutathione:oxygen oxidoreductase, EC 1.13.11.18
   H2O + O2 + S-Sulfanylglutathione → 2 H+ + GSH + Sulfite  (cytosol)

3. R08677, EC 1.13.11.18
   H+ + GSH + S ⇌ S-Sulfanylglutathione  (cytosol)

Subsystem: sulfide oxidation III (to sulfite)